One subsystem of filtered-Reactions.tbl (DriesClose/Validation-PaRMMoSaHN), a genome-scale metabolic model of an organism or community that the file does not name: 8 reactions and 22 genes.

1. ATP phosphohydrolase (protein-secreting), EC 7.1.2.2, 3.6.3.14
   H2O + ATP -> Phosphate + H+ + ADP  (cytosol)
   Genes: (KDHFCO_10065 and KDHFCO_10075) or KDHFCO_01420 or KDHFCO_01425 or KDHFCO_01725 or KDHFCO_01730 or KDHFCO_06260 or KDHFCO_06265 or KDHFCO_06510 or KDHFCO_08035 or KDHFCO_08250 or KDHFCO_08415 or KDHFCO_09605 or KDHFCO_09630 or KDHFCO_09810 or KDHFCO_09815 or KDHFCO_10050 or KDHFCO_10265

2. UDP-N-acetyl-D-glucosamine 2-epimerase, EC 5.1.3.14
   H2O + UDP-N-acetylglucosamine -> UDP + N-Acetyl-D-mannosamine  (cytosol)
   Genes: KDHFCO_06320 or KDHFCO_06325 or KDHFCO_06330

3. UDP-N-acetyl-D-glucosamine 2-epimerase, EC 5.1.3.14
   UDP-N-acetylglucosamine <-> UDP-N-acetyl-D-mannosamine  (cytosol)
   Genes: KDHFCO_06320 or KDHFCO_06325 or KDHFCO_06330

4. N-acetyl-D-mannosamine N-acetylmannosaminohydrolase, EC 5.1.3.14
   H2O + UDP-N-acetyl-D-mannosamine -> UDP + N-Acetyl-D-mannosamine  (cytosol)
   Genes: KDHFCO_06320 or KDHFCO_06325 or KDHFCO_06330

5. Teichoic acid (unsubstituted) export, EC 7.5.2.4, 3.6.3.40
   Prenol-45n teichoic acid + Peptidoglycan polymer (n-1 subunits) <-> H+ + Undecaprenylphosphate + glycerol teichoic acid (n=45), linked, unsubstituted  (cytosol)
   Genes: KDHFCO_08415

6. UDP-N-acetyl-D-glucosamine:undecaprenyl-phosphate N-acetyl-D-glucosamine phosphotransferase, EC 2.7.8.33
   UDP-N-acetylglucosamine + Undecaprenylphosphate <-> UMP + Undecaprenyl diphospho N-acetyl-glucosamine  (cytosol)
   Genes: KDHFCO_10255

7. Teichoic acid (glucose substituted) export, EC 7.5.2.4, 3.6.3.40
   Peptidoglycan polymer (n-1 subunits) + Prenol-45n teichoic acid-glucose substituted <-> H+ + Undecaprenylphosphate + glycerol teichoic acid (n=45), linked, glucose substituted  (cytosol)
   Genes: KDHFCO_08415

8. Teichoic acid (D-alanine substituted) export, EC 7.5.2.4, 3.6.3.40
   Peptidoglycan polymer (n-1 subunits) + Prenol-45n teichoic acid-alanine substituted <-> H+ + Undecaprenylphosphate + glycerol teichoic acid (n=45), linked, D-ala substituted  (cytosol)
   Genes: KDHFCO_08415

Subsystem: poly(ribitol phosphate) wall teichoic acid biosynthesis I (B. subtilis)